Path2Models BMID000000141939: Styrene degradation
Organism: Actinosynnema mirum (strain ATCC 29888 / DSM 43827 / NBRC 14064 / IMRU 3971)
8 reactions and 11 genes.
The model assigns no subsystems; reactions are grouped by the KEGG pathway of their KEGG reaction, so a group may be only a fragment of its pathway. Arrows are two-way because the pipeline did not curate directions.

reaction | equation | compartment | EC | gene rule | PMID
Homogentisate:oxygen 1,2-oxidoreductase (decyclizing) | H(+) + 4-maleylacetoacetate ⇌ homogentisate + dioxygen | intracellular | 1.13.11.5 | Amir_0088 or MetaCyc_GH7R_92_MONOMER | -
4-fumarylacetoacetate fumarylhydrolase | H2O + 4-fumarylacetoacetate(2-) ⇌ H(+) + acetoacetate + fumarate(2-) | intracellular | 3.7.1.2 | Amir_0090 or MetaCyc_GH7R_94_MONOMER | -
2-phenylacetamide amidohydrolase | H(+) + H2O + 2-phenylacetamide ⇌ H(+) + NH4(+) + phenylacetate | intracellular | 3.5.1.4 | Amir_3429 | -
R05551 | H2O + acrylamide ⇌ acrylate + NH4(+) | intracellular | 3.5.1.4, 3.5.1.49 | Amir_3429 or MetaCyc_GH7R_3476_MONOMER or MetaCyc_GH7R_4842_MONOMER or MetaCyc_GH7R_6099_MONOMER | -
R05509 | acetate + acryloyl-CoA(4-) ⇌ acrylate + acetyl-CoA(4-) | intracellular | 2.8.3.12 | Amir_5086 or Amir_5087 | -
Acrylonitrile aminohydrolase | H(+) + 2 H2O + acrylonitrile ⇌ H(+) + acrylate + NH4(+) | intracellular | 3.5.5.1, 3.5.5.5, 3.5.5.7 | - | -
(Z)-phenylacetaldehyde-oxime hydro-lyase | H2O + phenylacetonitrile ⇌ (Z)-phenylacetaldoxime | intracellular | 4.99.1.7 | MetaCyc_GH7R_85_MONOMER | -
acrylamide hydro-lyase | H2O + acrylonitrile ⇌ acrylamide | intracellular | 4.2.1.66, 4.2.1.84 | - | -

Genes: Amir_0088, MetaCyc_GH7R_92_MONOMER, Amir_0090, MetaCyc_GH7R_94_MONOMER, Amir_3429, Amir_5086, Amir_5087, MetaCyc_GH7R_3476_MONOMER, MetaCyc_GH7R_4842_MONOMER, MetaCyc_GH7R_6099_MONOMER, MetaCyc_GH7R_85_MONOMER